Reactions with no subsystem in Myxococcus fulvus (strain ATCC BAA-855 / HW-1) (part 5 of 6)
Subsystem of Path2Models BMID000000142005, a genome-scale metabolic model of Myxococcus fulvus (strain ATCC BAA-855 / HW-1). It holds 834 reactions and 774 genes.

568. MNXR64146_i, EC 6.2.1.-
   diphosphate(3-) + AMP + a (R)-2-hydroxy straight chain 2,3,4-saturated fatty acyl CoA ⇌ CoA + ATP + a (R)-2-hydroxy straight chain 2,3,4-saturated fatty acid  (intracellular)

569. S-(hydroxymethyl)glutathione:NADP+ oxidoreductase, EC 1.1.1.284
   H(+) + NADPH + S-formylglutathionate(1-) ⇌ S-(hydroxymethyl)glutathione(1-) + NADP(+)  (intracellular)
   Genes: MetaCyc_GJEO_2178_MONOMER or MetaCyc_GJEO_2677_MONOMER

570. MNXR62701_i
   H(+) + NADPH + selenodiglutathione(2-) ⇌ H(+) + NADP(+) + glutathione + glutathioselenol(1-)  (intracellular)

571. MNXR62703_i
   H(+) + NADPH + glutathioselenol(1-) ⇌ NADP(+) + glutathione + hydrogen selenide  (intracellular)

572. MNXR63158_i, EC 2.5.1.18
   glutathione + 4-hydroxynon-2-enal ⇌ 4-hydroxy-2-nonenal-glutathione conjugate  (intracellular)
   Genes: MetaCyc_GJEO_321_MONOMER or MetaCyc_GJEO_1645_MONOMER or MetaCyc_GJEO_3112_MONOMER or MetaCyc_GJEO_5236_MONOMER or MetaCyc_GJEO_5284_MONOMER or MetaCyc_GJEO_5665_MONOMER

573. MNXR61974_i, EC 2.5.1.18
   H(+) + 2,4-dinitrophenyl-S-glutathione + Cl(-) ⇌ 1-chloro-2,4-dinitrobenzene + glutathione  (intracellular)
   Genes: MetaCyc_GJEO_321_MONOMER or MetaCyc_GJEO_1645_MONOMER or MetaCyc_GJEO_3112_MONOMER or MetaCyc_GJEO_5236_MONOMER or MetaCyc_GJEO_5284_MONOMER or MetaCyc_GJEO_5665_MONOMER

574. MNXR20437_i, EC 2.5.1.18
   glutathione + RX ⇌ HX + a glutathione-toxin conjugate  (intracellular)
   Genes: MetaCyc_GJEO_321_MONOMER or MetaCyc_GJEO_1645_MONOMER or MetaCyc_GJEO_3112_MONOMER or MetaCyc_GJEO_5236_MONOMER or MetaCyc_GJEO_5284_MONOMER or MetaCyc_GJEO_5665_MONOMER

575. MNXR23659_i, EC 2.3.2.2
   hypoglycin A + glutathione ⇌ hypoglycin B + L-cysteinylglycine  (intracellular)
   Genes: MetaCyc_GJEO_372_MONOMER

576. MNXR64075_i, EC 1.1.1.100
   H(+) + a cis,cis-delta11,23-3-oxo-C42:2-[acp] + NADPH ⇌ a cis,cis-delta11,23-3-hydroxyC42:2-[acp] + NADP(+)  (intracellular)
   Genes: MetaCyc_GJEO_2378_MONOMER or MetaCyc_GJEO_6370_MONOMER

577. MNXR64058_i, EC 1.1.1.100
   H(+) + a cis,cis-delta5,17-3-oxo-C36:2-[acp] + NADPH ⇌ a cis,cis-delta5,17-3-hydroxyC36:2[acp] + NADP(+)  (intracellular)
   Genes: MetaCyc_GJEO_2378_MONOMER or MetaCyc_GJEO_6370_MONOMER

578. MNXR64025_i, EC 1.1.1.100
   H(+) + a cis,cis-delta17,35-3-oxo-C54:2-[acp] + NADPH ⇌ a cis,cis-delta17,35-3-hydroxyC54:2-[acp] + NADP(+)  (intracellular)
   Genes: MetaCyc_GJEO_2378_MONOMER or MetaCyc_GJEO_6370_MONOMER

579. MNXR64037_i, EC 1.1.1.100
   H(+) + a cis,cis-delta9,21-3-oxo-C40:2-[acp] + NADPH ⇌ a cis,cis-delta9,21-3-hydroxyC40:2-[acp] + NADP(+)  (intracellular)
   Genes: MetaCyc_GJEO_2378_MONOMER or MetaCyc_GJEO_6370_MONOMER

580. MNXR64011_i, EC 1.1.1.100
   H(+) + a cis,cis-delta13,31-3-oxo-C50:2-[acp] + NADPH ⇌ a cis,cis-delta13,31-3-hydroxy C50:2-[acp] + NADP(+)  (intracellular)
   Genes: MetaCyc_GJEO_2378_MONOMER or MetaCyc_GJEO_6370_MONOMER

581. O3-Acetyl-L-serine acetate-lyase (adding hydrogen sulfide), EC 2.5.1.47
   2 H(+) + acetate + L-selenocysteine zwitterion ⇌ H(+) + O-acetyl-L-serine zwitterion + hydrogen selenide  (intracellular)
   Genes: MetaCyc_GJEO_173_MONOMER or MetaCyc_GJEO_745_MONOMER or MetaCyc_GJEO_5802_MONOMER

582. MNXR5047_i, EC 3.1.3.2
   H2O + thiamine(1+) monophosphate(2-) ⇌ thiamine(1+) + phosphate  (intracellular)
   Genes: MetaCyc_GJEO_2783_MONOMER

583. MNXR57101_i, EC 2.7.6.2
   H(+) + AMP + Thiamine diphosphate ⇌ ATP + thiamine(1+)  (intracellular)

584. MNXR63950_i, EC 2.3.1.16, 2.3.1.n11
   CoA + 3-oxo-5,6-dehydrosuberyl-CoA ⇌ acetyl-CoA(4-) + 2,3-dehydroadipyl-CoA  (intracellular)
   Genes: MetaCyc_GJEO_2889_MONOMER

585. MNXR63951_i, EC 4.2.1.17
   H2O + 2,3-dehydroadipyl-CoA ⇌ 3-hydroxyadipyl-CoA  (intracellular)
   Genes: MetaCyc_GJEO_2116_MONOMER or MetaCyc_GJEO_2284_MONOMER or MetaCyc_GJEO_2688_MONOMER or MetaCyc_GJEO_4235_MONOMER or MetaCyc_GJEO_4251_MONOMER or MetaCyc_GJEO_7109_MONOMER or MetaCyc_GJEO_3396_MONOMER or MetaCyc_GJEO_3584_MONOMER or MetaCyc_GJEO_7069_MONOMER

586. MNXR63213_i, EC 2.3.1.174
   CoA + 3-oxoadipyl-CoA(5-) ⇌ acetyl-CoA(4-) + succinyl-CoA  (intracellular)
   Genes: MetaCyc_GJEO_2889_MONOMER

587. MNXR62033_i, EC 5.4.99.2
   (R)-methylmalonyl-CoA ⇌ succinyl-CoA  (intracellular)
   Genes: MetaCyc_GJEO_3800_MONOMER or MetaCyc_GJEO_3803_MONOMER or MetaCyc_GJEO_3802_MONOMER

588. MNXR64187_i, EC 6.2.1.5
   ADP + phosphate + succinyl-CoA ⇌ CoA + succinate(2-) + ATP  (intracellular)
   Genes: MetaCyc_GJEO_5139_MONOMER or MetaCyc_GJEO_5140_MONOMER

589. MNXR64188_i, EC 6.2.1.4
   H(+) + CoA + succinate(2-) + GTP ⇌ GDP(2-) + phosphate + succinyl-CoA  (intracellular)
   Genes: MetaCyc_GJEO_5139_MONOMER or MetaCyc_GJEO_5140_MONOMER

590. MNXR64196_i, EC 2.3.1.117
   H2O + (S)-2,3,4,5-tetrahydrodipicolinate(2-) + succinyl-CoA ⇌ CoA + L-2-succinylamino-6-oxoheptanedioate(3-)  (intracellular)
   Genes: MetaCyc_GJEO_2503_MONOMER

591. MNXR62144_i, EC 2.8.3.6
   succinate(2-) + 4-methyl-3-oxoadipyl-CoA ⇌ 4-methyl-3-oxoadipate + succinyl-CoA  (intracellular)
   Genes: MetaCyc_GJEO_2890_MONOMER or MetaCyc_GJEO_2891_MONOMER

592. MNXR61631_i, EC 2.8.3.6
   3-oxoadipate + succinyl-CoA ⇌ 3-oxoadipyl-CoA(5-) + succinate(2-)  (intracellular)
   Genes: MetaCyc_GJEO_2890_MONOMER or MetaCyc_GJEO_2891_MONOMER

593. MNXR63343_i, EC 2.3.1.109
   H(+) + N(2)-succinyl-L-ornithinate(1-) + CoA ⇌ L-ornithinium(1+) + succinyl-CoA  (intracellular)
   Genes: MetaCyc_GJEO_2846_MONOMER

594. L-Ornithine:2-oxo-acid aminotransferase, EC 2.6.1.13
   L-ornithinium(1+) + a 2-oxocarboxylate ⇌ L-glutamic 5-semialdehyde zwitterion + an L-amino acid  (intracellular)
   Genes: MetaCyc_GJEO_1893_MONOMER

595. MNXR61741_i, EC 3.4.11.-, 3.4.11.13, 3.4.11.22, 3.4.11.23
   H2O + protein polypeptide chain ⇌ an L-amino acid + a peptide  (intracellular)
   Genes: MetaCyc_GJEO_3916_MONOMER

596. MNXR61739_i, EC 3.4.11.1, 3.4.11.14, 3.4.11.16, 3.4.11.9, 3.4.16.5, 3.4.17.1, 3.4.17.18, 3.4.17.19
   H2O + a peptide ⇌ an L-amino acid + a peptide  (intracellular)
   Genes: MetaCyc_GJEO_1266_MONOMER or MetaCyc_GJEO_3576_MONOMER or MetaCyc_GJEO_3916_MONOMER or MetaCyc_GJEO_6562_MONOMER or MetaCyc_GJEO_6781_MONOMER

597. MNXR61958_i, EC 2.3.2.2
   5-L-glutamyl amino acid + a peptide ⇌ a (5-L-glutamyl)-L-peptide + an L-amino acid  (intracellular)
   Genes: MetaCyc_GJEO_372_MONOMER

598. MNXR61786_i, EC 3.4.21.89
   H2O + a peptide with a leader sequence ⇌ a leader sequence + a peptide  (intracellular)
   Genes: MetaCyc_GJEO_5105_MONOMER or MetaCyc_GJEO_5452_MONOMER

599. MNXR63863_i, EC 3.4.21.-
   a peptide ⇌ a cleaved lipoprotein signal peptide + H2O  (intracellular)
   Genes: MetaCyc_GJEO_5452_MONOMER

600. MNXR61799_i, EC 3.4.23.36
   a prolipoprotein + H2O ⇌ a cleaved lipoprotein signal peptide + lipoprotein  (intracellular)
   Genes: MetaCyc_GJEO_5575_MONOMER or MetaCyc_GJEO_5576_MONOMER

601. MNXR61801_i, EC 3.4.23.43
   a cleaved type IV prepillin + a peptide ⇌ a type IV prepillin  (intracellular)
   Genes: MetaCyc_GJEO_7294_MONOMER

602. MNXR61756_i, EC 3.4.14.2, 3.4.14.4, 3.4.15.1, 3.4.15.4, 3.4.15.5
   H2O + oligopeptide ⇌ a peptide + dipeptide  (intracellular)
   Genes: MetaCyc_GJEO_3825_MONOMER or MetaCyc_GJEO_5181_MONOMER

603. MNXR61742_i, EC 3.4.11.15, 3.4.11.20, 3.4.11.21, 3.4.11.3, 3.4.11.6, 3.4.18.1, 3.4.21.-, 3.4.21.1, 3.4.21.10, 3.4.21.100, 3.4.21.102, 3.4.21.103, 3.4.21.106, 3.4.21.107, 3.4.21.108, 3.4.21.109, 3.4.21.112, 3.4.21.117, 3.4.21.118, 3.4.21.12, 3.4.21.19, 3.4.21.2, 3.4.21.20, 3.4.21.25, 3.4.21.26, 3.4.21.3, 3.4.21.34, 3.4.21.35, 3.4.21.36, 3.4.21.37, 3.4.21.39, 3.4.21.4, 3.4.21.48, 3.4.21.49, 3.4.21.50, 3.4.21.53, 3.4.21.57, 3.4.21.59, 3.4.21.61, 3.4.21.62, 3.4.21.63, 3.4.21.64, 3.4.21.65, 3.4.21.66, 3.4.21.67, 3.4.21.70, 3.4.21.71, 3.4.21.76, 3.4.21.78, 3.4.21.79, 3.4.21.80, 3.4.21.81, 3.4.21.82, 3.4.21.90, 3.4.21.91, 3.4.21.92, 3.4.21.93, 3.4.21.94, 3.4.21.96, 3.4.21.97, 3.4.21.99, 3.4.22.1, 3.4.22.10, 3.4.22.15, 3.4.22.16, 3.4.22.2, 3.4.22.25, 3.4.22.27, 3.4.22.3, 3.4.22.30, 3.4.22.31, 3.4.22.32, 3.4.22.33, 3.4.22.34, 3.4.22.35, 3.4.22.37, 3.4.22.38, 3.4.22.39, 3.4.22.41, 3.4.22.42, 3.4.22.43, 3.4.22.44, 3.4.22.46, 3.4.22.47, 3.4.22.48, 3.4.22.50, 3.4.22.51, 3.4.22.52, 3.4.22.6, 3.4.22.67, 3.4.22.7, 3.4.22.8, 3.4.23.1, 3.4.23.12, 3.4.23.16, 3.4.23.18, 3.4.23.19, 3.4.23.2, 3.4.23.20, 3.4.23.21, 3.4.23.22, 3.4.23.23, 3.4.23.24, 3.4.23.25, 3.4.23.26, 3.4.23.28, 3.4.23.29, 3.4.23.3, 3.4.23.30, 3.4.23.31, 3.4.23.32, 3.4.23.34, 3.4.23.40, 3.4.23.41, 3.4.23.42, 3.4.23.44, 3.4.23.47, 3.4.23.49, 3.4.23.5, 3.4.24.1, 3.4.24.11, 3.4.24.12, 3.4.24.15, 3.4.24.17, 3.4.24.18, 3.4.24.20, 3.4.24.21, 3.4.24.22, 3.4.24.23, 3.4.24.24, 3.4.24.25, 3.4.24.26, 3.4.24.27, 3.4.24.28, 3.4.24.29, 3.4.24.30, 3.4.24.31, 3.4.24.33, 3.4.24.34, 3.4.24.35, 3.4.24.36, 3.4.24.37, 3.4.24.38, 3.4.24.39, 3.4.24.40, 3.4.24.41, 3.4.24.42, 3.4.24.43, 3.4.24.44, 3.4.24.45, 3.4.24.46, 3.4.24.47, 3.4.24.48, 3.4.24.49, 3.4.24.50, 3.4.24.51, 3.4.24.52, 3.4.24.53, 3.4.24.54, 3.4.24.6, 3.4.24.60, 3.4.24.61, 3.4.24.62, 3.4.24.63, 3.4.24.65, 3.4.24.66, 3.4.24.67, 3.4.24.69, 3.4.24.72, 3.4.24.73, 3.4.24.74, 3.4.24.78, 3.4.24.81, 3.4.24.83, 3.4.24.85, 3.4.25.1, 5.3.4.1
   protein polypeptide chain ⇌ a peptide  (intracellular)
   Genes: MetaCyc_GJEO_4554_MONOMER or MetaCyc_GJEO_2430_MONOMER or MetaCyc_GJEO_3567_MONOMER or MetaCyc_GJEO_5628_MONOMER or MetaCyc_GJEO_5957_MONOMER or MetaCyc_GJEO_250_MONOMER or MetaCyc_GJEO_801_MONOMER or MetaCyc_GJEO_4325_MONOMER or MetaCyc_GJEO_4326_MONOMER or MetaCyc_GJEO_6667_MONOMER or MetaCyc_GJEO_6851_MONOMER

604. MNXR61745_i, EC 3.4.11.19
   H2O + a protein with N-terminal D-amino acid ⇌ a peptide + a D-amino acid  (intracellular)
   Genes: MetaCyc_GJEO_4411_MONOMER or MetaCyc_GJEO_5732_MONOMER

605. MNXR61747_i, EC 3.4.11.5
   L-proline + a peptide ⇌ a L-prolyl peptide + H2O  (intracellular)
   Genes: MetaCyc_GJEO_3237_MONOMER

606. MNXR61807_i, EC 3.4.24.-, 3.4.24.55, 3.4.24.76, 3.4.24.77
   H2O + protein polypeptide chain ⇌ a peptide  (intracellular)
   Genes: MetaCyc_GJEO_4326_MONOMER or MetaCyc_GJEO_6667_MONOMER or MetaCyc_GJEO_6851_MONOMER

607. MNXR61783_i, EC 3.4.21.83, 3.4.24.16, 3.4.24.70
   oligopeptide ⇌ a peptide  (intracellular)
   Genes: MetaCyc_GJEO_4326_MONOMER or MetaCyc_GJEO_6667_MONOMER or MetaCyc_GJEO_6851_MONOMER

608. MNXR61806_i, EC 3.4.24.32, 3.5.1.28
   H2O + peptidoglycan ⇌ N-acetylmuramate + a peptide  (intracellular)
   Genes: MetaCyc_GJEO_1381_MONOMER or MetaCyc_GJEO_3553_MONOMER or MetaCyc_GJEO_4352_MONOMER or MetaCyc_GJEO_5633_MONOMER

609. MNXR61744_i, EC 3.4.11.18
   H2O + a protein with N-terminal methionine ⇌ L-methionine zwitterion + a peptide  (intracellular)
   Genes: MetaCyc_GJEO_2188_MONOMER or MetaCyc_GJEO_2566_MONOMER

610. MNXR61879_i, EC 2.3.1.109
   H(+) + CoA + N(2)-(3-carboxylatopropionyl)-L-arginine(1-) ⇌ L-argininium(1+) + succinyl-CoA  (intracellular)
   Genes: MetaCyc_GJEO_2846_MONOMER

611. MNXR63988_i, EC 1.17.4.-
   H2O + dGDP + an oxidized NrdH glutaredoxin-like protein ⇌ GDP(2-) + a reduced NrdH glutaredoxin-like protein  (intracellular)

612. MNXR62119_i, EC 1.17.4.-
   CDP + an oxidized NrdH glutaredoxin-like protein ⇌ H2O + dCDP + a reduced NrdH glutaredoxin-like protein  (intracellular)

613. MNXR63986_i, EC 1.17.4.-
   UDP + a reduced NrdH glutaredoxin-like protein ⇌ H2O + dUDP + an oxidized NrdH glutaredoxin-like protein  (intracellular)

614. MNXR63987_i, EC 1.17.4.-
   H2O + dADP + an oxidized NrdH glutaredoxin-like protein ⇌ ADP + a reduced NrdH glutaredoxin-like protein  (intracellular)

615. MNXR55552_i, EC 2.7.6.5
   H(+) + guanosine 3',5'-bis(diphosphate) + AMP ⇌ ATP + GDP(2-)  (intracellular)
   Genes: MetaCyc_GJEO_4761_MONOMER

616. Itaconate:CoA ligase (GDP-forming), EC 6.2.1.4
   H(+) + CoA + itaconate(2-) + GTP ⇌ itaconyl-CoA(5-) + GDP(2-) + phosphate  (intracellular)
   Genes: MetaCyc_GJEO_5139_MONOMER or MetaCyc_GJEO_5140_MONOMER

617. MNXR22346_i, EC 3.1.2.-
   H2O + 3-[(3aS,4S,5R,7aS)-5-hydroxy-7a-methyl-1-oxo-octahydro-1H-inden-4-yl]-3-oxopropanoyl-CoA ⇌ H(+) + 3-[(3aS,4S,5R,7aS)-5-hydroxy-7a-methyl-1-oxo-octahydro-1H-indene-4-carboxylate + acetyl-CoA(4-)  (intracellular)

618. MNXR37180_i, EC 2.3.1.79
   CoA + 1-O-acetylmaltose ⇌ acetyl-CoA(4-) + beta-maltose  (intracellular)
   Genes: MetaCyc_GJEO_5538_MONOMER

619. MNXR39720_i, EC 3.2.1.20
   H2O + alpha-maltotriose ⇌ beta-maltose + alpha-D-glucose  (intracellular)

620. MNXR36980_i, EC 5.4.99.16
   alpha,alpha-trehalose ⇌ beta-maltose  (intracellular)
   Genes: MetaCyc_GJEO_5318_MONOMER

621. MNXR39730_i, EC 2.4.1.25
   beta-D-glucose + alpha-maltotetraose ⇌ alpha-maltotriose + beta-maltose  (intracellular)
   Genes: MetaCyc_GJEO_2834_MONOMER

622. MNXR62566_i, EC 2.4.1.25
   linear maltodextrin + alpha-D-glucose ⇌ linear maltodextrin + beta-maltose  (intracellular)
   Genes: MetaCyc_GJEO_2834_MONOMER

623. MNXR61837_i, EC 5.4.99.15
   linear maltodextrin ⇌ a maltooligosyl-trehalose  (intracellular)
   Genes: MetaCyc_GJEO_219_MONOMER

624. MNXR61690_i, EC 3.2.1.141
   alpha,alpha-trehalose + linear maltodextrin ⇌ a maltooligosyl-trehalose  (intracellular)
   Genes: MetaCyc_GJEO_1218_MONOMER or MetaCyc_GJEO_4395_MONOMER

625. MNXR63227_i, EC 3.2.1.68
   H2O + glycogen ⇌ linear maltodextrin  (intracellular)
   Genes: MetaCyc_GJEO_218_MONOMER

626. 1,4-alpha-D-Glucan:orthophosphate alpha-D-glucosyltransferase, EC 2.4.1.1
   linear maltodextrin + phosphate ⇌ linear maltodextrin + alpha-D-glucose 1-phosphate(2-)  (intracellular)
   Genes: MetaCyc_GJEO_2724_MONOMER or MetaCyc_GJEO_3404_MONOMER

627. MNXR62565_i, EC 3.2.1.-
   starch + H2O ⇌ D-glucopyranose + linear maltodextrin + beta-maltose  (intracellular)
   Genes: MetaCyc_GJEO_4395_MONOMER

628. MNXR61672_i, EC 3.2.1.1
   starch + H2O ⇌ glucose + beta-maltose  (intracellular)
   Genes: MetaCyc_GJEO_4395_MONOMER

629. MNXR63785_i
   H(+) + UDP + alpha,alpha-trehalose ⇌ D-glucopyranose + UDP-D-glucose(2-)  (intracellular)
   Genes: MetaCyc_GJEO_5318_MONOMER

630. D-Glucose-1-phosphate phosphohydrolase, EC 3.1.3.10
   H2O + alpha-D-glucose 1-phosphate(2-) ⇌ D-glucopyranose + phosphate  (intracellular)

631. MNXR62592_i, EC 2.4.1.25
   alpha-maltotriose + glucan ⇌ D-glucopyranose + glucan  (intracellular)
   Genes: MetaCyc_GJEO_2834_MONOMER

632. MNXR64185_i, EC 2.4.1.173
   H(+) + an O-glucosylsterol + UDP ⇌ UDP-D-glucose(2-) + sterol  (intracellular)
   Genes: MetaCyc_GJEO_22_MONOMER

633. MNXR62551_i, EC 2.4.1.173
   H(+) + UDP + cholesteryl beta-D-glucoside ⇌ cholesterol + UDP-D-glucose(2-)  (intracellular)
   Genes: MetaCyc_GJEO_22_MONOMER

634. MNXR62552_i, EC 2.4.1.173
   H(+) + 3-O-β-D-glucosyl-β-sitosterol + UDP ⇌ sitosterol + UDP-D-glucose(2-)  (intracellular)
   Genes: MetaCyc_GJEO_22_MONOMER

635. MNXR62550_i, EC 2.4.1.173
   H(+) + 3-O-β-D-glucosyl-brassicasterol + UDP ⇌ brassicasterol + UDP-D-glucose(2-)  (intracellular)
   Genes: MetaCyc_GJEO_22_MONOMER

636. MNXR58176_i, EC 2.4.1.173
   H(+) + stigmasterol 3-O-β-D-glucoside + UDP ⇌ UDP-D-glucose(2-) + phytosterol  (intracellular)
   Genes: MetaCyc_GJEO_22_MONOMER

637. MNXR62549_i, EC 2.4.1.173
   H(+) + UDP + solasodine 3-O-β-D-glucopyranoside ⇌ UDP-D-glucose(2-) + solasodine  (intracellular)

638. MNXR63367_i, EC 2.4.1.11
   a glucosylated glycogenin + UDP ⇌ a glucosylated glycogenin + UDP-D-glucose(2-)  (intracellular)
   Genes: MetaCyc_GJEO_457_MONOMER

639. MNXR22897_i, EC 2.4.1.18
   glycogen ⇌ a glucosylated glycogenin  (intracellular)
   Genes: MetaCyc_GJEO_5316_MONOMER

640. alpha,alpha-trehalose:phosphate alpha-D-glucosyltransferase, EC 2.4.1.231
   alpha,alpha-trehalose + phosphate ⇌ alpha-D-glucose 1-phosphate(2-) + alpha-D-glucose  (intracellular)
   Genes: MetaCyc_GJEO_5318_MONOMER

641. MNXR14470_i, EC 3.2.1.-, 3.2.1.20, 3.2.1.3
   H2O + nigerose ⇌ 2 alpha-D-glucose  (intracellular)
   Genes: MetaCyc_GJEO_2208_MONOMER

642. MNXR63373_i, EC 2.4.1.18
   alpha-D-glucose ⇌ starch  (intracellular)
   Genes: MetaCyc_GJEO_5316_MONOMER

643. MNXR22478_i, EC 3.2.1.1
   starch + H2O ⇌ a large-branched glucan  (intracellular)
   Genes: MetaCyc_GJEO_4395_MONOMER

644. MNXR61970_i, EC 2.4.1.18
   alpha-D-glucose ⇌ glycogen  (intracellular)
   Genes: MetaCyc_GJEO_5316_MONOMER

645. MNXR37145_i, EC 2.4.1.1
   alpha-maltotetraose + alpha-D-glucose 1-phosphate(2-) ⇌ glycogen + phosphate  (intracellular)
   Genes: MetaCyc_GJEO_2724_MONOMER or MetaCyc_GJEO_3404_MONOMER

646. MNXR61973_i, EC 2.4.1.1
   limit dextrin + alpha-D-glucose 1-phosphate(2-) ⇌ glycogen + phosphate  (intracellular)
   Genes: MetaCyc_GJEO_2724_MONOMER or MetaCyc_GJEO_3404_MONOMER

647. MNXR63885_i, EC 2.4.1.1
   phosphate + alpha-D-glucose ⇌ alpha-D-glucose 1-phosphate(2-) + alpha-D-glucose  (intracellular)
   Genes: MetaCyc_GJEO_2724_MONOMER or MetaCyc_GJEO_3404_MONOMER

648. MNXR22483_i, EC 2.4.1.25
   a long-linear glucan + alpha-D-glucose ⇌ a short glucan  (intracellular)
   Genes: MetaCyc_GJEO_2834_MONOMER

649. MNXR22480_i, EC 3.2.1.1
   H2O + a long-linear glucan ⇌ a short glucan  (intracellular)
   Genes: MetaCyc_GJEO_4395_MONOMER

650. MNXR61734_i, EC 3.2.1.1, 3.2.1.98
   H2O + alpha-D-glucose ⇌ alpha-maltohexaose + alpha-D-glucose  (intracellular)
   Genes: MetaCyc_GJEO_4395_MONOMER

651. MNXR61869_i, EC 3.2.1.1
   H2O + alpha-D-glucose ⇌ alpha-maltopentaose + alpha-D-glucose  (intracellular)
   Genes: MetaCyc_GJEO_4395_MONOMER

652. MNXR61972_i, EC 2.4.1.21
   ADP + alpha-D-glucose ⇌ ADP-D-glucose + alpha-D-glucose  (intracellular)
   Genes: MetaCyc_GJEO_457_MONOMER

653. MNXR39737_i, EC 2.4.1.1
   alpha-maltotriose + alpha-D-glucose 1-phosphate(2-) ⇌ alpha-maltotetraose + phosphate  (intracellular)
   Genes: MetaCyc_GJEO_2724_MONOMER or MetaCyc_GJEO_3404_MONOMER

654. MNXR63884_i, EC 3.2.1.33
   H2O + limit dextrin ⇌ alpha-maltotetraose + a debranched limit dextrin  (intracellular)
   Genes: MetaCyc_GJEO_218_MONOMER or MetaCyc_GJEO_1294_MONOMER

655. MNXR19762_i, EC 3.2.1.33
   beta-D-glucose + a debranched limit dextrin ⇌ a limit dextrin with short branches + H2O  (intracellular)

656. MNXR63669_i, EC 2.4.1.25
   limit dextrin ⇌ a limit dextrin with short branches  (intracellular)
   Genes: MetaCyc_GJEO_2834_MONOMER

657. MNXR37839_i, EC 2.4.1.1
   alpha-D-glucose 1-phosphate(2-) ⇌ a debranched limit dextrin + phosphate  (intracellular)
   Genes: MetaCyc_GJEO_2724_MONOMER or MetaCyc_GJEO_3404_MONOMER

658. MNXR37560_i, EC 2.4.1.1
   a linear malto-oligosaccharide + phosphate ⇌ a linear malto-oligosaccharide + alpha-D-glucose 1-phosphate(2-)  (intracellular)
   Genes: MetaCyc_GJEO_2724_MONOMER or MetaCyc_GJEO_3404_MONOMER

659. MNXR37629_i, EC 2.4.1.1
   a long-linear glucan + phosphate ⇌ a long-linear glucan + alpha-D-glucose 1-phosphate(2-)  (intracellular)
   Genes: MetaCyc_GJEO_2724_MONOMER or MetaCyc_GJEO_3404_MONOMER

660. MNXR37313_i
   beta-D-glucose 1-phosphate(2-) ⇌ alpha-D-glucose 1-phosphate(2-)  (intracellular)

661. MNXR62627_i, EC 2.3.1.16
   CoA + 3-oxohexanoyl-CoA ⇌ acetyl-CoA(4-) + butanoyl-CoA  (intracellular)
   Genes: MetaCyc_GJEO_6955_MONOMER

662. MNXR22325_i, EC 2.3.1.16
   CoA + 3,22-dioxochol-4-en-24-oyl-CoA ⇌ acetyl-CoA(4-) + 3-oxo-23,24-bisnorchol-4-en-22-oyl-CoA  (intracellular)
   Genes: MetaCyc_GJEO_2889_MONOMER or MetaCyc_GJEO_6955_MONOMER

663. MNXR63113_i, EC 2.3.1.16
   CoA + 3-oxodecanoyl-CoA ⇌ acetyl-CoA(4-) + octanoyl-CoA(4-)  (intracellular)
   Genes: MetaCyc_GJEO_2889_MONOMER

664. MNXR21332_i, EC 2.3.1.16
   CoA + 4-hydroxybenzoyl-acetyl-CoA ⇌ acetyl-CoA(4-) + 4-hydroxybenzoyl-CoA(4-)  (intracellular)
   Genes: MetaCyc_GJEO_2889_MONOMER or MetaCyc_GJEO_6955_MONOMER

665. MNXR62017_i, EC 2.3.1.39
   H(+) + holo-[acyl-carrier protein] + malonyl-CoA ⇌ CoA + a malonyl-[acp]  (intracellular)
   Genes: MetaCyc_GJEO_6371_MONOMER

666. MNXR19339_i, EC 2.1.1.100
   S-adenosyl-L-homocysteine + a protein c-terminal s-farnesyl-l-cysteine methyl ester ⇌ S-adenosyl-L-methionine + a protein c-terminal S-farnesyl-L-cysteine  (intracellular)
   Genes: MetaCyc_GJEO_6664_MONOMER or MetaCyc_GJEO_6854_MONOMER

667. MNXR61903_i, EC 2.1.1.80
   S-adenosyl-L-methionine + peptidyl-glutamate ⇌ a protein-L-glutamate--O5-methyl-ester + S-adenosyl-L-homocysteine  (intracellular)
   Genes: MetaCyc_GJEO_2314_MONOMER or MetaCyc_GJEO_2324_MONOMER or MetaCyc_GJEO_3215_MONOMER or MetaCyc_GJEO_4218_MONOMER or MetaCyc_GJEO_5681_MONOMER or MetaCyc_GJEO_6353_MONOMER or MetaCyc_GJEO_6751_MONOMER

668. MNXR62022_i, EC 3.1.1.61
   methanol + peptidyl-glutamate ⇌ a protein-L-glutamate--O5-methyl-ester + H2O  (intracellular)
   Genes: MetaCyc_GJEO_2315_MONOMER or MetaCyc_GJEO_3218_MONOMER or MetaCyc_GJEO_6352_MONOMER or MetaCyc_GJEO_6752_MONOMER

669. MNXR24277_i
   S-adenosyl-L-homocysteine + a methylated ribosomal protein L11 ⇌ S-adenosyl-L-methionine + a non-methylated ribosomal protein L11  (intracellular)
   Genes: MetaCyc_GJEO_578_MONOMER

670. MNXR49698_i, EC 2.1.1.-
   S-adenosyl-L-homocysteine + a methylated methyl acceptor ⇌ S-adenosyl-L-methionine + a demethylated methyl acceptor  (intracellular)

671. MNXR19361_i, EC 2.1.1.77
   H(+) + S-adenosyl-L-homocysteine + a protein L-β-isoaspartate α-methyl ester ⇌ S-adenosyl-L-methionine + a [protein]-L-β-isoaspartate  (intracellular)
   Genes: MetaCyc_GJEO_4964_MONOMER

672. S-adenosyl-L-methionine:(E)-prop-1-ene-1,2,3-tricarboxylate 2'-O-methyltransferase, EC 2.1.1.144
   trans-aconitate(3-) + S-adenosyl-L-methionine ⇌ S-adenosyl-L-homocysteine + (2E)-3-(methoxycarbonyl)pent-2-enedioate(2-)  (intracellular)
   Genes: MetaCyc_GJEO_2621_MONOMER

673. 2'-Deoxyribonucleoside diphosphate:oxidized-thioredoxin 2'-oxidoreductase, EC 1.17.4.1
   thioredoxin + ribonucleoside diphosphate ⇌ thioredoxin disulfide + H2O + 2'-deoxyribonucleoside diphosphate  (intracellular)
   Genes: MetaCyc_GJEO_6648_MONOMER or MetaCyc_GJEO_6649_MONOMER or MetaCyc_GJEO_4472_MONOMER

674. MNXR21181_i
   4 H2O + 2 a peptidoglycan dimer (mycobacteria) ⇌ H(+) + a peptidoglycan with L,D cross-links (mycobacteria) + 4 D-alanine zwitterion + ω, mono-trans,octa-cis-decaprenyl diphosphate  (intracellular)

675. MNXR19855_i, EC 3.4.17.13
   D-alanine zwitterion + N-Acetyl-D-glucosaminyl-N-acetylmuramoyl-L-Ala-D-glutamyl-6-carboxy-L-lysine ⇌ N-Acetyl-D-glucosaminyl-N-acetylmuramoyl-L-Ala-D-glutamyl-6-carboxy-L-lysyl-D-alanine + H2O  (intracellular)
   Genes: MetaCyc_GJEO_3460_MONOMER

676. MNXR26737_i, EC 3.4.17.13
   H2O + L-alanyl-gamma-D-glutamyl-meso-diaminopimelate-D-alanine ⇌ L-alanyl-gamma-D-glutamyl-meso-diaminopimelate + D-alanine zwitterion  (intracellular)
   Genes: MetaCyc_GJEO_3460_MONOMER

677. D-Ala-D-Ala dipeptidase, EC 3.4.13.22, 3.4.17.14
   H2O + D-alanyl-D-alanine ⇌ 2 D-alanine zwitterion  (intracellular)
   Genes: MetaCyc_GJEO_2882_MONOMER

678. UDP-N-acetylmuramoyl-L-alanyl-D-glutamyl-6-carboxy-L-lysyl-D-alanyl-D-alanine carboxypeptidase, EC 3.4.17.8
   D-alanine zwitterion + UDP-N-acetylmuramoyl-L-alanyl-D-glutamyl-meso-2,6-diaminoheptanedioate-D-alanine(4-) ⇌ UDP-N-acetylmuramoyl-L-alanyl-D-glutamyl-6-carboxy-L-lysyl-D-alanyl-D-alanine + H2O  (intracellular)
   Genes: MetaCyc_GJEO_652_MONOMER or MetaCyc_GJEO_4685_MONOMER or MetaCyc_GJEO_4959_MONOMER

679. MNXR62348_i, EC 3.4.16.4
   a peptidoglycan dimer (meso-diaminopimelate containing) + 2 H2O ⇌ a peptidoglycan with D,D cross-links (meso-diaminopimelate containing) + 2 D-alanine zwitterion + Undecaprenyl diphosphate  (intracellular)
   Genes: MetaCyc_GJEO_652_MONOMER or MetaCyc_GJEO_4685_MONOMER or MetaCyc_GJEO_4959_MONOMER

680. MNXR62358_i, EC 3.4.16.4
   H(+) + a peptidoglycan with D,D cross-link (E. faecium) + 4 D-alanine zwitterion + Undecaprenyl diphosphate ⇌ 2 a peptidoglycan dimer (E. faeciums) + 3 H2O  (intracellular)
   Genes: MetaCyc_GJEO_652_MONOMER or MetaCyc_GJEO_4685_MONOMER or MetaCyc_GJEO_4959_MONOMER

681. MNXR62278_i, EC 3.4.16.4
   H(+) + a peptidoglycan with D,D cross-link (S. aureus) + 4 D-alanine zwitterion + Undecaprenyl diphosphate ⇌ 2 a peptidoglycan dimer (S. aureus) + 3 H2O  (intracellular)
   Genes: MetaCyc_GJEO_652_MONOMER or MetaCyc_GJEO_4685_MONOMER or MetaCyc_GJEO_4959_MONOMER

682. MNXR35070_i, EC 3.4.17.14
   D-alanine zwitterion + UDP-N-acetylmuramoyl-L-alanyl-γ-D-glutamyl-L-lysyl-D-alanine ⇌ UDP-N-acetylmuramoyl-L-alanyl-gamma-D-glutamyl-L-lysyl-D-alanyl-D-alanine(3-) + H2O  (intracellular)
   Genes: MetaCyc_GJEO_652_MONOMER or MetaCyc_GJEO_4685_MONOMER or MetaCyc_GJEO_4959_MONOMER

683. MNXR26369_i, EC 6.3.2.10
   H(+) + UDP-N-acetylmuramoyl-L-alanyl-gamma-D-glutamyl-L-lysyl-D-alanyl-D-alanine(3-) + ADP + phosphate ⇌ ATP + D-alanyl-D-alanine + UDP-N-acetylmuramoyl-L-alanyl-D-gamma-glutamyl-L-lysine(3-)  (intracellular)
   Genes: MetaCyc_GJEO_7124_MONOMER

684. MNXR19851_i, EC 3.4.16.4
   D-alanine zwitterion + a N-acetylglucosamine--N-acetylmuramyl-(tetrapeptide) pyrophosphoryl-undecaprenol ⇌ a lipid II + H2O  (intracellular)
   Genes: MetaCyc_GJEO_652_MONOMER or MetaCyc_GJEO_4685_MONOMER or MetaCyc_GJEO_4959_MONOMER

685. MNXR63920_i, EC 2.4.1.129
   H(+) + a peptidoglycan dimer (meso-diaminopimelate containing) + Undecaprenyl diphosphate ⇌ 2 N-acetylmuramoyl-L-alanyl-D-glutamyl-meso-2,6-diaminopimelyl-D-alanyl-D-alanine-diphosphoundecaprenyl-N-acetylglucosamine  (intracellular)
   Genes: MetaCyc_GJEO_6883_MONOMER

686. MNXR61525_i, EC 2.4.1.129
   undecaprenyldiphosphonato-N-acetyl-(N-acetylglucosaminyl)muramoyl-L-alanyl-gamma-D-glutamyl-L-lysyl-D-alanyl-D-alanine + peptidoglycan ⇌ peptidoglycan + Undecaprenyl diphosphate  (intracellular)

687. MNXR62049_i, EC 1.9.6.1
   nitrite + ferricytochrome ⇌ nitrate + ferrocytochrome  (intracellular)
   Genes: MetaCyc_GJEO_7078_MONOMER

688. MNXR62082_i, EC 2.3.1.-
   phosphate + propanoyl-CoA ⇌ CoA + propanoyl phosphate  (intracellular)
   Genes: MetaCyc_GJEO_6372_MONOMER

689. MNXR37479_i
   intracellular S0 + holo-[acyl-carrier protein] ⇌ a perthiol + intracellular S0  (intracellular)

690. MNXR49832_i, EC 2.8.1.7
   L-cysteine zwitterion + a [ThiI sulfur-carrier protein]-L-cysteine ⇌ a [ThiI sulfur-carrier protein]-S-sulfanylcysteine + L-alanine zwitterion  (intracellular)
   Genes: MetaCyc_GJEO_4524_MONOMER or MetaCyc_GJEO_6596_MONOMER

691. MNXR24016_i
   a ThiI sulfur-carrier protein + AMP + a thiocarboxy-adenylated-[ThiS-Protein] ⇌ a [ThiI sulfur-carrier protein]-S-sulfanylcysteine + a carboxy-adenylated-[ThiS sulfur-carrier protein]  (intracellular)

692. MNXR62633_i, EC 2.8.1.7
   H(+) + L-cysteine zwitterion + a sulfur acceptor ⇌ L-alanine zwitterion + S-sulfanyl-[acceptor]  (intracellular)
   Genes: MetaCyc_GJEO_4524_MONOMER or MetaCyc_GJEO_6596_MONOMER

693. MNXR37110_i, EC 6.3.2.17
   ATP + an N10-formyl-tetrahydrofolate + L-glutamate ⇌ ADP + an N10-formyl-tetrahydrofolate + phosphate  (intracellular)
   Genes: MetaCyc_GJEO_4242_MONOMER

694. MNXR37935_i, EC 6.3.2.17
   a 5,10-methylene-tetrahydrofolate + ATP + L-glutamate ⇌ a 5,10-methylene-tetrahydrofolate + ADP + phosphate  (intracellular)
   Genes: MetaCyc_GJEO_4242_MONOMER

695. MNXR37108_i, EC 6.3.2.17
   a tetrahydrofolate-glutamate + ATP + L-glutamate ⇌ a tetrahydrofolate-glutamate + ADP + phosphate  (intracellular)
   Genes: MetaCyc_GJEO_4242_MONOMER

696. MNXR57496_i, EC 1.11.1.11
   H(+) + ascorbate + L-dehydroascorbate ⇌ 2 Ascorbate radical  (intracellular)

697. MNXR56782_i, EC 1.11.1.11
   2 H2O + 2 Ascorbate radical ⇌ 2 H(+) + 2 ascorbate + hydrogen peroxide  (intracellular)

698. MNXR22154_i, EC 1.11.1.11
   H(+) + 2 ascorbate + hydrogen peroxide ⇌ ascorbate + 2 H2O + L-dehydroascorbate  (intracellular)

699. MNXR22392_i
   H(+) + H2O + L-dehydroascorbate ⇌ dehydroascorbate (bicyclic form)  (intracellular)

700. MNXR22391_i
   H(+) + 2,3-diketogulonate ⇌ dehydroascorbate (bicyclic form)  (intracellular)

701. MNXR22393_i
   3 H(+) + L-threonate + oxalate(2-) ⇌ hydrogen peroxide + dehydroascorbate (bicyclic form)  (intracellular)

702. MNXR22397_i
   3 H(+) + cyclic-2,3-O-oxalyl-L-threonate ⇌ dehydroascorbate (bicyclic form)  (intracellular)

703. MNXR20332_i, EC 5.3.3.8
   a cis-3-enoyl-CoA ⇌ a trans-2-enoyl-CoA  (intracellular)
   Genes: MetaCyc_GJEO_6954_MONOMER

704. MNXR22554_i, EC 3.5.3.1
   H(+) + urea + L-canaline ⇌ L-canavanine + H2O  (intracellular)
   Genes: MetaCyc_GJEO_5688_MONOMER

705. MNXR23192_i
   H(+) + HSO(3)(-) ⇌ HSO(3)(-)  (intracellular)

706. MNXR37677_i, EC 2.4.2.1
   purine ribonucleoside + arsenate(2-) ⇌ ribose-1-arsenate + purine nucleobase  (intracellular)
   Genes: MetaCyc_GJEO_3842_MONOMER

707. RXN-14029
   a purine 2'-deoxyribonucleoside: + phosphate ⇌ purine nucleobase + 2-deoxy-alpha-D-ribose 1-phosphate(2-)  (intracellular)
   Genes: MetaCyc_GJEO_3842_MONOMER

708. MNXR37237_i, EC 2.4.2.1
   purine ribonucleoside + phosphate ⇌ alpha-D-ribose 1-phosphate(2-) + purine nucleobase  (intracellular)
   Genes: MetaCyc_GJEO_3842_MONOMER

709. MNXR62083_i, EC 2.4.2.2
   H(+) + pyrimidine nucleoside + phosphate ⇌ alpha-D-ribose 1-phosphate(2-) + pyrimidine nucleobase  (intracellular)
   Genes: MetaCyc_GJEO_7224_MONOMER